# Metabolic pathways - Flavobacterium sp. WV_118_3 (part 3 of 3)
KEGG pathway flr01100
Organism: Flavobacterium sp. WV_118_3 (Prokaryotes > Bacteria > Bacteroidota > Flavobacterium)
Projected from a reference pathway through KEGG orthologs, so not all of it need apply to this organism.
Only part of this genome's gene assignments is listed here.

[Further reactions]
- (2R)-3-Sulfolactate <=> 3-Sulfopyruvate. (2R)-3-Sulfolactate + NAD+ <=> 3-Sulfopyruvate + NADH + H+ (R07136, EC 1.1.1.37). Catalysed by malate dehydrogenase: mdh.
- L-Tyrosine <=> 3-(4-Hydroxyphenyl)pyruvate. L-Tyrosine + 2-Oxoglutarate <=> 3-(4-Hydroxyphenyl)pyruvate + L-Glutamate (R00734, EC 2.6.1.9). Catalysed by histidinol-phosphate aminotransferase: hisC.
- 3-(4-Hydroxyphenyl)pyruvate <=> Homogentisate. 3-(4-Hydroxyphenyl)pyruvate + Oxygen <=> Homogentisate + CO2 (R02521, EC 1.13.11.27). Catalysed by 4-hydroxyphenylpyruvate dioxygenase: hppD (ABFU83_15805).
- 4-Fumarylacetoacetate <=> Acetoacetate + Fumarate. Acetoacetate + Fumarate <=> 4-Fumarylacetoacetate + H2O (R01364, EC 3.7.1.2). Catalysed by fumarylacetoacetase: fahA (ABFU83_08410).
- Dephospho-CoA <=> CoA. ATP + Dephospho-CoA <=> ADP + CoA (R00130, EC 2.7.1.24). Catalysed by dephospho-CoA kinase: coaE (ABFU83_10190).
- Nitrate <=> Nitrite. Nitrite + Acceptor + H2O <=> Nitrate + Reduced acceptor (R00798, EC 1.7.99.-). Catalysed by assimilatory nitrate reductase catalytic subunit: ABFU83_07690.
- 1-Dephospho-KDO2-lipid A <=> 1-PEtN-KDO2-lipid A. Phosphatidylethanolamine + 1-Dephospho-KDO2-lipid A <=> Diacylglycerol + 1-PEtN-KDO2-lipid A (R12202, EC 2.7.8.43). Catalysed by lipid A ethanolaminephosphotransferase: eptA (ABFU83_04555).
- GTP <=> (8S)-3',8-Cyclo-7,8-dihydroguanosine 5'-triphosphate. GTP + S-Adenosyl-L-methionine + Reduced acceptor <=> (8S)-3',8-Cyclo-7,8-dihydroguanosine 5'-triphosphate + 5'-Deoxyadenosine + L-Methionine + Acceptor (R09394, EC 4.1.99.22). Catalysed by GTP 3',8-cyclase: moaA (ABFU83_07710).
- L-Serine <=> Pyruvate. L-Serine <=> Pyruvate + Ammonia (R00220, EC 4.3.1.19). Catalysed by threonine dehydratase: ilvA.
- 8-Amino-7-(carboxyamino)nonanoate <=> Dethiobiotin. 8-Amino-7-(carboxyamino)nonanoate + ATP <=> Dethiobiotin + ADP + Orthophosphate (R12934, EC 6.3.3.3). Catalysed by dethiobiotin synthetase: bioD.
- UMP <=> UDP. ATP + UMP <=> ADP + UDP (R00158, EC 2.7.4.22). Catalysed by uridylate kinase: pyrH (ABFU83_13480).
- Sulfate <=> Adenylyl sulfate. ATP + Sulfate <=> Diphosphate + Adenylyl sulfate (R00529, EC 2.7.7.4). Catalysed by sulfate adenylyltransferase subunit 2: cysD (ABFU83_04685).
- UDP-alpha-D-galactose <=> UDP-glucose. UDP-glucose <=> UDP-alpha-D-galactose (R00291, EC 5.1.3.2). Catalysed by UDP-glucose 4-epimerase: galE (ABFU83_00045).
- UDP-2-acetamido-2,6-dideoxy-beta-L-talose <=> UDP-N-acetyl-beta-L-fucosamine (R10676, EC 5.1.3.28). Catalysed by UDP-N-acetyl-L-fucosamine synthase: wecB (ABFU83_01295).
- GMP <=> Guanosine. GMP + H2O <=> Guanosine + Orthophosphate (R01227, EC 3.1.3.5). Catalysed by 5'/3'-nucleotidase: surE.
- 4-Amino-5-hydroxymethyl-2-methylpyrimidine <=> 4-Amino-2-methyl-5-(phosphooxymethyl)pyrimidine. ATP + 4-Amino-5-hydroxymethyl-2-methylpyrimidine <=> ADP + 4-Amino-2-methyl-5-(phosphooxymethyl)pyrimidine (R03471, EC 2.7.1.49). Catalysed by hydroxymethylpyrimidine/phosphomethylpyrimidine kinase: thiD.
- Phenylpyruvate <=> L-Phenylalanine. L-Phenylalanine + 2-Oxoglutarate <=> Phenylpyruvate + L-Glutamate (R00694, EC 2.6.1.9). Catalysed by histidinol-phosphate aminotransferase: hisC.
- N-Acetyl-D-mannosamine <=> N-Acetylneuraminate. N-Acetylneuraminate + Orthophosphate <=> N-Acetyl-D-mannosamine + Phosphoenolpyruvate + H2O (R01804, EC 2.5.1.56). Catalysed by N-acetylneuraminate synthase: neuB.
- L-Glutamate 5-semialdehyde <=> L-Glutamate. L-Glutamate 5-semialdehyde + NADP+ + H2O <=> L-Glutamate + NADPH + H+ (R13148, EC 1.2.1.88). Catalysed by 1-pyrroline-5-carboxylate dehydrogenase: pruA (ABFU83_12660).
- Ubiquinone + NADH + H+ => Ubiquinol + NAD+. Ubiquinone + NADH + H+ + 4 H+ <=> Ubiquinol + NAD+ + 4 H+ (R11945, EC 7.1.1.2). Catalysed by NADH-quinone oxidoreductase subunit F: nuoF (ABFU83_13810); NADH-quinone oxidoreductase subunit H: nuoH (ABFU83_13820); NADH-quinone oxidoreductase subunit K: nuoK (ABFU83_13835); NADH-quinone oxidoreductase subunit L: nuoL (ABFU83_13840).
- 2-Oxoadipate <=> Glutaryl-CoA. 2-Oxoadipate + CoA + NAD+ <=> Glutaryl-CoA + CO2 + NADH + H+ (R01933, EC 1.2.1.-). Catalysed by dihydrolipoyl dehydrogenase: lpdA; 2-oxoglutarate dehydrogenase E2 component (dihydrolipoamide succinyltransferase): ABFU83_02300.
- Malonyl-[acyl-carrier protein] + Hexadecanoyl-[acp] <=> 3-Oxostearoyl-[acp]. Hexadecanoyl-[acp] + Malonyl-[acyl-carrier protein] <=> 3-Oxostearoyl-[acp] + Acyl-carrier protein + CO2 (R07762, EC 2.3.1.179). Catalysed by 3-oxoacyl-[acyl-carrier-protein] synthase II: fabF.
- 3-Oxostearoyl-[acp] <=> (3R)-3-Hydroxyoctadecanoyl-[acyl-carrier protein]. 3-Oxostearoyl-[acp] + NADPH + H+ <=> (3R)-3-Hydroxyoctadecanoyl-[acyl-carrier protein] + NADP+ (R07763, EC 1.1.1.100). Catalysed by 3-oxoacyl-[acyl-carrier protein] reductase: fabG.
- Retinol <=> Retinal. Retinol + NAD+ <=> Retinal + NADH + H+ (R02124, EC 1.1.1.1). Catalysed by alcohol dehydrogenase, propanol-preferring: ABFU83_09355.
- Acyl-carrier protein <=> Pantetheine 4'-phosphate. Acyl-carrier protein + H2O <=> Pantetheine 4'-phosphate + Apo-[acyl-carrier protein] (R01623, EC 3.1.4.14). Catalysed by acyl carrier protein phosphodiesterase: ABFU83_04805.
- Fumarate <=> L-Aspartate. L-Aspartate <=> Fumarate + Ammonia (R00490, EC 4.3.1.1). Catalysed by aspartate ammonia-lyase: aspA (ABFU83_02960), aspA (ABFU83_11065).
- L-Glutamate <=> L-Glutamine. L-Glutamine + H2O <=> L-Glutamate + Ammonia (R00256, EC 6.3.5.5). Catalysed by carbamoyl-phosphate synthase large subunit: carB; carbamoyl-phosphate synthase small subunit: carA.
- 2-Oxoglutaramate <=> 2-Oxoglutarate. 2-Oxoglutaramate + H2O <=> 2-Oxoglutarate + Ammonia (R00269, EC 3.5.1.3). Catalysed by omega-amidase: ABFU83_14210.
- L-Glutamate <=> D-Glutamate (R00260, EC 5.1.1.3). Catalysed by glutamate racemase: murI (ABFU83_17185).
- L-Glutamate <=> (S)-1-Pyrroline-5-carboxylate. (S)-1-Pyrroline-5-carboxylate + NAD+ + 2 H2O <=> L-Glutamate + NADH + H+ (R00707, EC 1.2.1.88). Catalysed by 1-pyrroline-5-carboxylate dehydrogenase: pruA.
- L-erythro-4-Hydroxyglutamate <=> L-1-Pyrroline-3-hydroxy-5-carboxylate. L-1-Pyrroline-3-hydroxy-5-carboxylate + NAD+ + 2 H2O <=> L-erythro-4-Hydroxyglutamate + NADH + H+ (R04444, EC 1.2.1.88). Catalysed by 1-pyrroline-5-carboxylate dehydrogenase: pruA.
- L-erythro-4-Hydroxyglutamate <=> L-1-Pyrroline-3-hydroxy-5-carboxylate. L-1-Pyrroline-3-hydroxy-5-carboxylate + NADP+ + 2 H2O <=> L-erythro-4-Hydroxyglutamate + NADPH + H+ (R04445, EC 1.2.1.88). Catalysed by 1-pyrroline-5-carboxylate dehydrogenase: pruA.
- L-erythro-4-Hydroxyglutamate <=> L-4-Hydroxyglutamate semialdehyde. L-erythro-4-Hydroxyglutamate + NADH + H+ <=> L-4-Hydroxyglutamate semialdehyde + NAD+ + H2O (R05051, EC 1.2.1.88). Catalysed by 1-pyrroline-5-carboxylate dehydrogenase: pruA.
- Acetate <=> Acetyl adenylate. ATP + Acetate <=> Diphosphate + Acetyl adenylate (R00316, EC 6.2.1.1). Catalysed by acetyl-CoA synthetase: acs.
- Acetyl adenylate <=> Acetyl-CoA. Acetyl adenylate + CoA <=> AMP + Acetyl-CoA (R00236, EC 6.2.1.1). Catalysed by acetyl-CoA synthetase: acs.
- Acetaldehyde <=> Acetate. Acetaldehyde + NADP+ + H2O <=> Acetate + NADPH + H+ (R00711, EC 1.2.1.-). Catalysed by aldehyde dehydrogenase: ABFU83_07485.
- Pyruvate <=> Acetyl-CoA. Pyruvate + CoA + NAD+ <=> Acetyl-CoA + CO2 + NADH + H+ (R00209, EC 1.2.1.104). Catalysed by pyruvate dehydrogenase E1 component subunit alpha: pdhA (ABFU83_00745); pyruvate dehydrogenase E1 component subunit beta: ABFU83_00115; dihydrolipoyl dehydrogenase: lpdA.
- Phosphoenolpyruvate <=> Pyruvate. Nucleoside triphosphate + Pyruvate <=> NDP + Phosphoenolpyruvate (R02320, EC 2.7.1.40). Catalysed by pyruvate kinase: pyk.
- Oxaloacetate <=> L-Aspartate. L-Aspartate + H2O + Oxygen <=> Oxaloacetate + Ammonia + Hydrogen peroxide (R00357, EC 1.4.3.16). Catalysed by L-aspartate oxidase: nadB.
- 2-Oxoglutarate <=> Succinyl-CoA. 2-Oxoglutarate + CoA + NAD+ <=> Succinyl-CoA + CO2 + NADH + H+ (R08549, EC 1.2.1.105). Catalysed by 2-oxoglutarate dehydrogenase E1 component: ABFU83_13730; dihydrolipoyl dehydrogenase: lpdA; 2-oxoglutarate dehydrogenase E2 component (dihydrolipoamide succinyltransferase): ABFU83_02300.
- Phenylpyruvate <=> 2-Hydroxyphenylacetate. Phenylpyruvate + Oxygen <=> 2-Hydroxyphenylacetate + CO2 (R01372, EC 1.13.11.27). Catalysed by 4-hydroxyphenylpyruvate dioxygenase: hppD.
- L-Phenylalanine <=> 2-Phenylacetamide. L-Phenylalanine + Oxygen <=> 2-Phenylacetamide + CO2 (R00698, EC 1.11.1.21). Catalysed by catalase-peroxidase: katG (ABFU83_07030).
- 4-Coumaryl alcohol <=> p-Hydroxyphenyl lignin (R04007, EC 1.11.1.21). Catalysed by catalase-peroxidase: katG.
- Coniferyl alcohol <=> Guaiacyl lignin (R02596, EC 1.11.1.21). Catalysed by catalase-peroxidase: katG.
- Sinapyl alcohol <=> Syringyl lignin (R03919, EC 1.11.1.21). Catalysed by catalase-peroxidase: katG.
- Itaconate <=> Itaconyl-CoA. ATP + Itaconate + CoA <=> ADP + Orthophosphate + Itaconyl-CoA (R02404, EC 6.2.1.5). Catalysed by succinyl-CoA synthetase alpha subunit: sucD; succinyl-CoA synthetase beta subunit: sucC.
- GDP <=> GTP. GTP + Pyruvate <=> GDP + Phosphoenolpyruvate (R00430, EC 2.7.1.40). Catalysed by pyruvate kinase: pyk.
- Xanthosine 5'-phosphate <=> Xanthosine. Xanthosine 5'-phosphate + H2O <=> Xanthosine + Orthophosphate (R02719, EC 3.1.3.5). Catalysed by 5'/3'-nucleotidase: surE.
- Deoxyguanosine <=> dGMP. dGMP + H2O <=> Deoxyguanosine + Orthophosphate (R01968, EC 3.1.3.5). Catalysed by 5'/3'-nucleotidase: surE.
- Tetrahydrofolate <=> 10-Formyltetrahydrofolate. L-Methionyl-tRNA + 10-Formyltetrahydrofolate <=> Tetrahydrofolate + N-Formylmethionyl-tRNA (R03940, EC 2.1.2.9). Catalysed by methionyl-tRNA formyltransferase: fmt (ABFU83_11210).
- AMP <=> Adenine. AMP + Diphosphate <=> Adenine + 5-Phospho-alpha-D-ribose 1-diphosphate (R00190, EC 2.4.2.7). Catalysed by adenine phosphoribosyltransferase: ABFU83_03990.
- dATP <=> dADP. dATP + Pyruvate <=> dADP + Phosphoenolpyruvate (R01138, EC 2.7.1.40). Catalysed by pyruvate kinase: pyk.
- dADP <=> dAMP. ATP + dAMP <=> ADP + dADP (R01547, EC 2.7.4.3). Catalysed by adenylate kinase: ABFU83_00870.
- dAMP <=> Deoxyadenosine. dAMP + H2O <=> Deoxyadenosine + Orthophosphate (R02088, EC 3.1.3.5). Catalysed by 5'/3'-nucleotidase: surE.
- dAMP <=> Deoxyadenosine. ATP + Deoxyadenosine <=> ADP + dAMP (R02089, EC 2.7.1.76). Catalysed by deoxyadenosine/deoxycytidine kinase: ABFU83_00140.
- 1-(5'-Phosphoribosyl)-5-amino-4-imidazolecarboxamide <=> 5-Amino-4-imidazolecarboxyamide. 1-(5'-Phosphoribosyl)-5-amino-4-imidazolecarboxamide + Diphosphate <=> 5-Amino-4-imidazolecarboxyamide + 5-Phospho-alpha-D-ribose 1-diphosphate (R04378, EC 2.4.2.7). Catalysed by adenine phosphoribosyltransferase: ABFU83_03990.
- Dimethylallyl diphosphate <=> tRNA containing 6-isopentenyladenosine. Dimethylallyl diphosphate + tRNA adenine <=> Diphosphate + tRNA containing 6-isopentenyladenosine (R01122, EC 2.5.1.75). Catalysed by tRNA dimethylallyltransferase: miaA (ABFU83_10170).
- D-Fructose 1-phosphate <=> Glycerone phosphate. D-Fructose 1-phosphate <=> Glycerone phosphate + D-Glyceraldehyde (R02568, EC 4.1.2.13). Catalysed by fructose-bisphosphate aldolase, class II: fbaA.
- CMP <=> Cytidine. CMP + H2O <=> Cytidine + Orthophosphate (R00511, EC 3.1.3.5). Catalysed by 5'/3'-nucleotidase: surE.
- Cytidine <=> Uridine. Cytidine + H2O <=> Uridine + Ammonia (R01878, EC 3.5.4.5). Catalysed by cytidine deaminase: cdd (ABFU83_00740).
- CMP <=> Cytidine. ATP + Cytidine <=> ADP + CMP (R00513, EC 2.7.1.48). Catalysed by uridine kinase: udk (ABFU83_01995).
- CMP <=> Cytidine. UTP + Cytidine <=> UDP + CMP (R00516). Catalysed by uridine kinase: udk.
- CMP <=> Cytidine. GTP + Cytidine <=> GDP + CMP (R00517, EC 2.7.1.48). Catalysed by uridine kinase: udk.
- CMP <=> Cytidine. dATP + Cytidine <=> dADP + CMP (R01548). Catalysed by uridine kinase: udk.
- CMP <=> Cytidine. dGTP + Cytidine <=> dGDP + CMP (R02091). Catalysed by uridine kinase: udk.
- CMP <=> Cytidine. dCTP + Cytidine <=> dCDP + CMP (R02371). Catalysed by uridine kinase: udk.
- CMP <=> Cytidine. dUTP + Cytidine <=> dUDP + CMP (R02372). Catalysed by uridine kinase: udk.
- CDP <=> CMP. ATP + CMP <=> ADP + CDP (R00512, EC 2.7.4.25). Catalysed by CMP/dCMP kinase: cmk (ABFU83_07520).
- L-Serine <=> 5,10-Methylenetetrahydromethanopterin. L-Serine + 5,6,7,8-Tetrahydromethanopterin <=> 5,10-Methylenetetrahydromethanopterin + Glycine + H2O (R09099, EC 2.1.2.1). Catalysed by glycine hydroxymethyltransferase: glyA.
- Uroporphyrinogen I <=> Coproporphyrinogen I. Uroporphyrinogen I <=> Coproporphyrinogen I + 4 CO2 (R04972, EC 4.1.1.37). Catalysed by uroporphyrinogen decarboxylase: hemE.
- Heme <=> Heme O. Heme + H2O + trans,trans-Farnesyl diphosphate <=> Heme O + Diphosphate (R07411, EC 2.5.1.141). Catalysed by heme o synthase: cyoE (ABFU83_17075).
- Hydroxyproline <=> L-1-Pyrroline-3-hydroxy-5-carboxylate. Hydroxyproline + NAD+ <=> L-1-Pyrroline-3-hydroxy-5-carboxylate + NADH + H+ (R03291, EC 1.5.1.2). Catalysed by pyrroline-5-carboxylate reductase: proC.
- Hydroxyproline <=> L-1-Pyrroline-3-hydroxy-5-carboxylate. Hydroxyproline + NADP+ <=> L-1-Pyrroline-3-hydroxy-5-carboxylate + NADPH + H+ (R03293, EC 1.5.1.2). Catalysed by pyrroline-5-carboxylate reductase: proC.
- UMP <=> Uridine. UMP + H2O <=> Uridine + Orthophosphate (R00963, EC 3.1.3.5). Catalysed by 5'/3'-nucleotidase: surE.
- UMP <=> Uracil. UMP + Diphosphate <=> Uracil + 5-Phospho-alpha-D-ribose 1-diphosphate (R00966, EC 2.4.2.9). Catalysed by uracil phosphoribosyltransferase: upp (ABFU83_15085); pyrimidine operon attenuation protein / uracil phosphoribosyltransferase: ABFU83_02805, pyrR (ABFU83_05935).
- UMP <=> Uridine. UTP + Uridine <=> UDP + UMP (R00967). Catalysed by uridine kinase: udk.
- UMP <=> Uridine. GTP + Uridine <=> GDP + UMP (R00968, EC 2.7.1.48). Catalysed by uridine kinase: udk.
- UMP <=> Uridine. ITP + Uridine <=> IDP + UMP (R00970). Catalysed by uridine kinase: udk.
- UMP <=> Uridine. dGTP + Uridine <=> dGDP + UMP (R01880). Catalysed by uridine kinase: udk.
- UMP <=> Uridine. dTTP + Uridine <=> dTDP + UMP (R02097). Catalysed by uridine kinase: udk.
- UMP <=> Uridine. dCTP + Uridine <=> dCDP + UMP (R02327). Catalysed by uridine kinase: udk.
- UMP <=> Uridine. dUTP + Uridine <=> dUDP + UMP (R02332). Catalysed by uridine kinase: udk.
- Thiamin diphosphate <=> Thiamin monophosphate. Thiamin diphosphate + H2O <=> Thiamin monophosphate + Orthophosphate (R00615, EC 3.6.1.-). Catalysed by ribosome biogenesis GTPase / thiamine phosphate phosphatase: rsgA.
- Thiamin diphosphate <=> Thiamin triphosphate. Thiamin diphosphate + ADP <=> Thiamin triphosphate + AMP (R11319, EC 2.7.4.3). Catalysed by adenylate kinase: ABFU83_00870.
- 2-Polyprenyl-6-methoxy-1,4-benzoquinone <=> 2-Polyprenyl-3-methyl-6-methoxy-1,4-benzoquinone. 2-Polyprenyl-6-methoxy-1,4-benzoquinone + S-Adenosyl-L-methionine <=> 2-Polyprenyl-3-methyl-6-methoxy-1,4-benzoquinone + S-Adenosyl-L-homocysteine (R08774). Catalysed by demethylmenaquinone methyltransferase / 2-methoxy-6-polyprenyl-1,4-benzoquinol methylase: ubiE.
- UDP-N-acetylmuramoyl-L-alanyl-gamma-D-glutamyl-meso-2,6-diaminopimelate <=> UDP-N-acetylmuramoyl-L-alanyl-D-glutamyl-6-carboxy-L-lysyl-D-alanyl-D-alanine. ATP + UDP-N-acetylmuramoyl-L-alanyl-gamma-D-glutamyl-meso-2,6-diaminopimelate + D-Alanyl-D-alanine <=> ADP + Orthophosphate + UDP-N-acetylmuramoyl-L-alanyl-D-glutamyl-6-carboxy-L-lysyl-D-alanyl-D-alanine (R04617, EC 6.3.2.10). Catalysed by UDP-N-acetylmuramoyl-tripeptide--D-alanyl-D-alanine ligase: murF (ABFU83_00720).
- UDP-N-acetylmuramoyl-L-alanyl-D-glutamyl-6-carboxy-L-lysyl-D-alanyl-D-alanine <=> Undecaprenyl-diphospho-N-acetylmuramoyl-L-alanyl-D-glutamyl-meso-2,6-diaminopimeloyl-D-alanyl-D-alanine. UDP-N-acetylmuramoyl-L-alanyl-D-glutamyl-6-carboxy-L-lysyl-D-alanyl-D-alanine + di-trans,poly-cis-Undecaprenyl phosphate <=> UMP + Undecaprenyl-diphospho-N-acetylmuramoyl-L-alanyl-D-glutamyl-meso-2,6-diaminopimeloyl-D-alanyl-D-alanine (R05630, EC 2.7.8.13). Catalysed by phospho-N-acetylmuramoyl-pentapeptide-transferase: mraY (ABFU83_12440).
- Undecaprenyl-diphospho-N-acetylmuramoyl-L-alanyl-D-glutamyl-meso-2,6-diaminopimeloyl-D-alanyl-D-alanine <=> Undecaprenyl-diphospho-N-acetylmuramoyl-(N-acetylglucosamine)-L-alanyl-D-glutamyl-meso-2,6-diaminopimeloyl-D-alanyl-D-alanine. Undecaprenyl-diphospho-N-acetylmuramoyl-L-alanyl-D-glutamyl-meso-2,6-diaminopimeloyl-D-alanyl-D-alanine + UDP-N-acetyl-alpha-D-glucosamine <=> Undecaprenyl-diphospho-N-acetylmuramoyl-(N-acetylglucosamine)-L-alanyl-D-glutamyl-meso-2,6-diaminopimeloyl-D-alanyl-D-alanine + UDP (R05032, EC 2.4.1.227). Catalysed by UDP-N-acetylglucosamine--N-acetylmuramyl-(pentapeptide) pyrophosphoryl-undecaprenol N-acetylglucosamine transferase: murG (ABFU83_12425).
- O-Succinyl-L-homoserine <=> L-Homocysteine. O-Succinyl-L-homoserine + Hydrogen sulfide <=> L-Homocysteine + Succinate (R01288, EC 2.5.1.-). Catalysed by O-succinylhomoserine sulfhydrylase: ABFU83_00210.
- L-Formylkynurenine <=> Formylanthranilate. L-Formylkynurenine + H2O <=> Formylanthranilate + L-Alanine (R03936, EC 3.7.1.3). Catalysed by kynureninase: kynU.
- Anthranilate <=> L-Kynurenine. L-Kynurenine + H2O <=> Anthranilate + L-Alanine (R00987, EC 3.7.1.3). Catalysed by kynureninase: kynU.
- 3-Hydroxyanthranilate <=> Cinnavalininate. 2 3-Hydroxyanthranilate + 4 Oxygen <=> Cinnavalininate + 2 Superoxide + 2 Hydrogen peroxide + 2 H+ (R02670, EC 1.11.1.21). Catalysed by catalase-peroxidase: katG.
- Nicotinate D-ribonucleotide <=> Nicotinate D-ribonucleoside. Nicotinate D-ribonucleotide + H2O <=> Nicotinate D-ribonucleoside + Orthophosphate (R03346, EC 3.1.3.5). Catalysed by 5'/3'-nucleotidase: surE.
- dGDP <=> dGTP. dGTP + Pyruvate <=> dGDP + Phosphoenolpyruvate (R01858, EC 2.7.1.40). Catalysed by pyruvate kinase: pyk.
- dGDP <=> dGMP. ATP + dGMP <=> ADP + dGDP (R02090, EC 2.7.4.8). Catalysed by guanylate kinase: gmk.
- dCDP <=> dCMP. ATP + dCMP <=> ADP + dCDP (R01665, EC 2.7.4.25). Catalysed by CMP/dCMP kinase: cmk.
- Indole <=> L-Tryptophan. L-Serine + Indole <=> L-Tryptophan + H2O (R00674, EC 4.2.1.20). Catalysed by tryptophan synthase alpha chain: trpA.
- Pyridoxal phosphate <=> Pyridoxamine phosphate. Pyridoxamine phosphate + H2O + Oxygen <=> Pyridoxal phosphate + Ammonia + Hydrogen peroxide (R00277, EC 1.4.3.5). Catalysed by pyridoxamine 5'-phosphate oxidase: pdxH.
- O-Phospho-L-serine <=> L-Cysteine. O-Phospho-L-serine + Hydrogen sulfide <=> L-Cysteine + Orthophosphate (R07274, EC 2.5.1.47). Catalysed by cysteine synthase: cysK.
- Thymidine <=> dTMP. dTMP + H2O <=> Thymidine + Orthophosphate (R01569, EC 3.1.3.5). Catalysed by 5'/3'-nucleotidase: surE.
- 7,8-Diaminononanoate <=> 8-Amino-7-(carboxyamino)nonanoate. 7,8-Diaminononanoate + CO2 <=> 8-Amino-7-(carboxyamino)nonanoate (R12933, EC 6.3.3.3). Catalysed by dethiobiotin synthetase: bioD.
- Propanoate <=> Propanoyl-CoA. ATP + Propanoate + CoA <=> AMP + Diphosphate + Propanoyl-CoA (R00925, EC 6.2.1.1, 6.2.1.17). Catalysed by acetyl-CoA synthetase: acs; propionyl-CoA synthetase: ABFU83_06435.
- D-Tagatose 6-phosphate <=> D-Tagatose 1,6-bisphosphate. D-Tagatose 6-phosphate + ATP <=> D-Tagatose 1,6-bisphosphate + ADP (R03236, EC 2.7.1.11). Catalysed by 6-phosphofructokinase 1: pfkA.
- D-Tagatose 6-phosphate <=> D-Tagatose 1,6-bisphosphate. CTP + D-Tagatose 6-phosphate <=> CDP + D-Tagatose 1,6-bisphosphate (R03237, EC 2.7.1.11). Catalysed by 6-phosphofructokinase 1: pfkA.
- D-Tagatose 6-phosphate <=> D-Tagatose 1,6-bisphosphate. UTP + D-Tagatose 6-phosphate <=> UDP + D-Tagatose 1,6-bisphosphate (R03238, EC 2.7.1.11). Catalysed by 6-phosphofructokinase 1: pfkA.
- D-Tagatose 6-phosphate <=> D-Tagatose 1,6-bisphosphate. ITP + D-Tagatose 6-phosphate <=> IDP + D-Tagatose 1,6-bisphosphate (R03239, EC 2.7.1.11). Catalysed by 6-phosphofructokinase 1: pfkA.
- 3,4-Dihydroxymandelaldehyde <=> 3,4-Dihydroxyphenylethyleneglycol. 3,4-Dihydroxyphenylethyleneglycol + NAD+ <=> 3,4-Dihydroxymandelaldehyde + NADH + H+ (R04880, EC 1.1.1.1). Catalysed by alcohol dehydrogenase, propanol-preferring: ABFU83_09355.
- L-Glutamate 5-semialdehyde <=> L-Glutamate. L-Glutamate 5-semialdehyde + NAD+ + H2O <=> L-Glutamate + NADH + H+ (R00245, EC 1.2.1.88). Catalysed by 1-pyrroline-5-carboxylate dehydrogenase: pruA.
- 1,2-Diacyl-sn-glycerol <=> Phosphatidate. ATP + 1,2-Diacyl-sn-glycerol <=> ADP + Phosphatidate (R02240, EC 2.7.1.107). Catalysed by diacylglycerol kinase (ATP): ABFU83_08770.
- N-Acetyl-D-glucosamine 6-phosphate <=> N-Acetylmuramic acid 6-phosphate. (R)-Lactate + N-Acetyl-D-glucosamine 6-phosphate <=> N-Acetylmuramic acid 6-phosphate + H2O (R08555, EC 4.2.1.126). Catalysed by N-acetylmuramic acid 6-phosphate etherase: murQ (ABFU83_10475).
- Cardiolipin <=> Phosphatidylglycerol. 2 Phosphatidylglycerol <=> Cardiolipin + Glycerol (R07390, EC 2.7.8.-). Catalysed by cardiolipin synthase A/B: cls (ABFU83_09530).
- D-Glucose 6-phosphate <=> D-Fructose 6-phosphate (R00771, EC 5.3.1.9). Catalysed by glucose-6-phosphate isomerase: pgi.
- L-Asparagine <=> L-Aspartate. L-Asparagine + H2O <=> L-Aspartate + Ammonia (R00485, EC 3.5.1.1). Catalysed by L-asparaginase: ABFU83_02965.
- L-Asparagine <=> L-Aspartate. ATP + L-Aspartate + L-Glutamine + H2O <=> AMP + Diphosphate + L-Asparagine + L-Glutamate (R00578, EC 6.3.5.4). Catalysed by asparagine synthase (glutamine-hydrolysing): asnB (ABFU83_10725).
- Ethanol <=> Acetaldehyde. Ethanol + NAD+ <=> Acetaldehyde + NADH + H+ (R00754, EC 1.1.1.1). Catalysed by alcohol dehydrogenase, propanol-preferring: ABFU83_09355.
- 2-Oxosuccinamate <=> Oxaloacetate. 2-Oxosuccinamate + H2O <=> Oxaloacetate + Ammonia (R00348, EC 3.5.1.3). Catalysed by omega-amidase: ABFU83_14210.
- Deoxycytidine <=> dCMP. dCMP + H2O <=> Deoxycytidine + Orthophosphate (R01664, EC 3.1.3.5). Catalysed by 5'/3'-nucleotidase: surE.
- Deoxycytidine <=> dCMP. ATP + Deoxycytidine <=> ADP + dCMP (R01666, EC 2.7.1.74). Catalysed by deoxyadenosine/deoxycytidine kinase: ABFU83_00140.
- Pyridoxal <=> Pyridoxamine. Pyridoxamine + H2O + Oxygen <=> Pyridoxal + Ammonia + Hydrogen peroxide (R01710, EC 1.4.3.5). Catalysed by pyridoxamine 5'-phosphate oxidase: pdxH.
- Pyridoxal <=> Pyridoxine. Pyridoxine + Oxygen <=> Pyridoxal + Hydrogen peroxide (R01711, EC 1.4.3.5). Catalysed by pyridoxamine 5'-phosphate oxidase: pdxH.
- Nicotinamide-beta-riboside <=> Nicotinamide D-ribonucleotide. Nicotinamide D-ribonucleotide + H2O <=> Nicotinamide-beta-riboside + Orthophosphate (R02323, EC 3.1.3.5). Catalysed by 5'/3'-nucleotidase: surE.
- Nicotinamide D-ribonucleotide <=> NAD+. ATP + Nicotinamide D-ribonucleotide <=> Diphosphate + NAD+ (R00137, EC 2.7.7.18). Catalysed by nicotinate-nucleotide adenylyltransferase: nadD.
- Deoxycytidine <=> Deoxyuridine. Deoxycytidine + H2O <=> Deoxyuridine + Ammonia (R02485, EC 3.5.4.5). Catalysed by cytidine deaminase: cdd.
- Deoxyuridine <=> dUMP. dUMP + H2O <=> Deoxyuridine + Orthophosphate (R02102, EC 3.1.3.5). Catalysed by 5'/3'-nucleotidase: surE.
- beta-D-Fructose 6-phosphate <=> alpha-D-Glucose 6-phosphate. alpha-D-Glucose 6-phosphate <=> beta-D-Fructose 6-phosphate (R02740, EC 5.3.1.9). Catalysed by glucose-6-phosphate isomerase: pgi.
- 2-Deoxy-D-ribose 5-phosphate <=> D-Glyceraldehyde 3-phosphate. 2-Deoxy-D-ribose 5-phosphate <=> D-Glyceraldehyde 3-phosphate + Acetaldehyde (R01066, EC 4.1.2.4). Catalysed by deoxyribose-phosphate aldolase: deoC (ABFU83_17060).
- 3-Oxoacyl-[acyl-carrier protein] <=> (3R)-3-Hydroxyacyl-[acyl-carrier protein]. (3R)-3-Hydroxyacyl-[acyl-carrier protein] + NADP+ <=> 3-Oxoacyl-[acyl-carrier protein] + NADPH + H+ (R02767, EC 1.1.1.100). Catalysed by 3-oxoacyl-[acyl-carrier protein] reductase: fabG.
- UDP-N-acetylmuramoyl-L-alanine <=> UDP-N-acetylmuramoyl-L-alanyl-D-glutamate. ATP + UDP-N-acetylmuramoyl-L-alanine + D-Glutamate <=> ADP + Orthophosphate + UDP-N-acetylmuramoyl-L-alanyl-D-glutamate (R02783, EC 6.3.2.9). Catalysed by UDP-N-acetylmuramoylalanine--D-glutamate ligase: murD (ABFU83_12435).
- UDP-N-acetylmuramoyl-L-alanyl-gamma-D-glutamyl-L-lysine <=> UDPMurNAc(oyl-L-Ala-D-gamma-Glu-L-Lys-D-Ala-D-Ala). ATP + UDP-N-acetylmuramoyl-L-alanyl-gamma-D-glutamyl-L-lysine + D-Alanyl-D-alanine <=> ADP + Orthophosphate + UDPMurNAc(oyl-L-Ala-D-gamma-Glu-L-Lys-D-Ala-D-Ala) (R04573, EC 6.3.2.10). Catalysed by UDP-N-acetylmuramoyl-tripeptide--D-alanyl-D-alanine ligase: murF.
- UDPMurNAc(oyl-L-Ala-D-gamma-Glu-L-Lys-D-Ala-D-Ala) <=> MurAc(oyl-L-Ala-D-gamma-Glu-L-Lys-D-Ala-D-Ala)-diphospho-undecaprenol. UDPMurNAc(oyl-L-Ala-D-gamma-Glu-L-Lys-D-Ala-D-Ala) + di-trans,poly-cis-Undecaprenyl phosphate <=> UMP + MurAc(oyl-L-Ala-D-gamma-Glu-L-Lys-D-Ala-D-Ala)-diphospho-undecaprenol (R05629, EC 2.7.8.13). Catalysed by phospho-N-acetylmuramoyl-pentapeptide-transferase: mraY.
- MurAc(oyl-L-Ala-D-gamma-Glu-L-Lys-D-Ala-D-Ala)-diphospho-undecaprenol <=> Undecaprenyl-diphospho-N-acetylmuramoyl-(N-acetylglucosamine)-L-alanyl-gamma-D-glutamyl-L-lysyl-D-alanyl-D-alanine. MurAc(oyl-L-Ala-D-gamma-Glu-L-Lys-D-Ala-D-Ala)-diphospho-undecaprenol + UDP-N-acetyl-alpha-D-glucosamine <=> Undecaprenyl-diphospho-N-acetylmuramoyl-(N-acetylglucosamine)-L-alanyl-gamma-D-glutamyl-L-lysyl-D-alanyl-D-alanine + UDP (R05662, EC 2.4.1.227). Catalysed by UDP-N-acetylglucosamine--N-acetylmuramyl-(pentapeptide) pyrophosphoryl-undecaprenol N-acetylglucosamine transferase: murG.
- UDP-N-acetylmuramoyl-L-alanine <=> UDP-N-acetylmuramate. ATP + UDP-N-acetylmuramate + L-Alanine <=> ADP + Orthophosphate + UDP-N-acetylmuramoyl-L-alanine (R03193, EC 6.3.2.8). Catalysed by UDP-N-acetylmuramate--alanine ligase: murC (ABFU83_12420).
- 3'-AMP <=> Adenosine. 3'-AMP + H2O <=> Adenosine + Orthophosphate (R01562, EC 3.1.3.6). Catalysed by 5'/3'-nucleotidase: surE.
- 3'-UMP <=> Uridine. 3'-UMP + H2O <=> Uridine + Orthophosphate (R01877, EC 3.1.3.6). Catalysed by 5'/3'-nucleotidase: surE.
- Carbamate <=> Carbamoyl phosphate. ATP + Carbamate <=> ADP + Carbamoyl phosphate (R01395, EC 6.3.5.5). Catalysed by carbamoyl-phosphate synthase large subunit: carB; carbamoyl-phosphate synthase small subunit: carA.
- D-Allose 6-phosphate <=> D-Allulose 6-phosphate (R09030, EC 5.3.1.6). Catalysed by ribose 5-phosphate isomerase B: rpiB.
- 3'-CMP <=> Cytidine. 3'-CMP + H2O <=> Cytidine + Orthophosphate (R02370, EC 3.1.3.6). Catalysed by 5'/3'-nucleotidase: surE.
- Selenohomocysteine <=> L-Selenomethionine. Selenohomocysteine + 5-Methyltetrahydropteroyltri-L-glutamate <=> L-Selenomethionine + Tetrahydropteroyltri-L-glutamate (R09365, EC 2.1.1.13). Catalysed by 5-methyltetrahydrofolate--homocysteine methyltransferase: metH.
- L-Selenomethionine <=> Selenomethionyl-tRNA(Met). ATP + L-Selenomethionine + tRNA(Met) <=> AMP + Diphosphate + Selenomethionyl-tRNA(Met) (R04773, EC 6.1.1.10). Catalysed by methionyl-tRNA synthetase: metG (ABFU83_14370).
- Guanosine 3'-phosphate <=> Guanosine. Guanosine 3'-phosphate + H2O <=> Guanosine + Orthophosphate (R02148, EC 3.1.3.6). Catalysed by 5'/3'-nucleotidase: surE.
- trans-3-Chloroallyl aldehyde <=> trans-3-Chloro-2-propene-1-ol. trans-3-Chloro-2-propene-1-ol + NAD+ <=> trans-3-Chloroallyl aldehyde + NADH + H+ (R05233, EC 1.1.1.1). Catalysed by alcohol dehydrogenase, propanol-preferring: ABFU83_09355.
- cis-3-Chloroallyl aldehyde <=> cis-3-Chloro-2-propene-1-ol. cis-3-Chloro-2-propene-1-ol + NAD+ <=> cis-3-Chloroallyl aldehyde + NADH + H+ (R05234, EC 1.1.1.1). Catalysed by alcohol dehydrogenase, propanol-preferring: ABFU83_09355.
- (S)-2-Aminobutanoate <=> 2-Oxobutanoate. (S)-2-Aminobutanoate + 2-Oxoglutarate <=> 2-Oxobutanoate + L-Glutamate (R10991, EC 2.6.1.42). Catalysed by branched-chain amino acid aminotransferase: ABFU83_07915, ABFU83_11225.
- Acyl-[acyl-carrier protein] + Malonyl-[acyl-carrier protein] <=> 3-Oxoacyl-[acyl-carrier protein] + CO2 + Acyl-carrier protein (R02768, EC 2.3.1.179). Catalysed by 3-oxoacyl-[acyl-carrier-protein] synthase II: fabF.

[Other genes on the map]
- ABFU83_04985: CcoQ/FixQ family Cbb3-type cytochrome c oxidase assembly chaperone [K00407]
- atpB (ABFU83_15025): F-type H+-transporting ATPase subunit a [K02108]
- atpE (ABFU83_15020): F-type H+-transporting ATPase subunit c [K02110]
- atpA (ABFU83_15005): F-type H+/Na+-transporting ATPase subunit alpha [K02111; EC 7.1.2.2, 7.2.2.1]
- atpD (ABFU83_16080): F-type H+/Na+-transporting ATPase subunit beta [K02112; EC 7.1.2.2, 7.2.2.1]
- atpH (ABFU83_15010): F-type H+-transporting ATPase subunit delta [K02113]
- atpG (ABFU83_15000): F-type H+-transporting ATPase subunit gamma [K02115]
- mtgA (ABFU83_13990): peptidoglycan glycosyltransferase [K03814; EC 2.4.99.28]
- mrdA (ABFU83_12740): penicillin-binding protein 2 [K05515; EC 3.4.16.4]

[Modules complete in this genome]
- Lysine biosynthesis, DAP aminotransferase pathway, aspartate => lysine (M00527)
- Valine/isoleucine biosynthesis, pyruvate => valine / 2-oxobutanoate => isoleucine (M00019)
- Cysteine biosynthesis, serine => cysteine (M00021)
- Tryptophan biosynthesis, chorismate => tryptophan (M00023)
- Histidine biosynthesis, PRPP => histidine (M00026)
- De novo purine biosynthesis, PRPP + glutamine => IMP (M00048)
- Adenine ribonucleotide biosynthesis, IMP => ADP,ATP (M00049)
- Cytochrome c oxidase, cbb3-type (M00156)
- CMP-KDO biosynthesis, ribulose-5P => CMP-KDO (M00063)
- Histidine degradation, histidine => N-formiminoglutamate => glutamate (M00045)
- NADH:quinone oxidoreductase, prokaryotes (M00144)
- Citrate cycle, first carbon oxidation, oxaloacetate => 2-oxoglutarate (M00010)
- Citrate cycle, second carbon oxidation, 2-oxoglutarate => oxaloacetate (M00011)
- Glycolysis, core module involving three-carbon compounds (M00002)
- Gluconeogenesis, oxaloacetate => fructose-6P (M00003)
- NAD biosynthesis, aspartate => quinolinate => NAD (M00115)
- Pantothenate biosynthesis, valine/L-aspartate => pantothenate (M00119)
- Pentose phosphate pathway, non-oxidative phase, fructose-6P => ribose-5P (M00007)
- Coenzyme A biosynthesis, pantothenate => CoA (M00120)
- Heme biosynthesis, plants and bacteria, glutamate => heme (M00121)
- Biotin biosynthesis, pimeloyl-ACP/CoA => biotin (M00123)
- Glycine cleavage system (M00621)
- Isoleucine biosynthesis, threonine => 2-oxobutanoate => isoleucine (M00570)
- F-type ATPase, prokaryotes and chloroplasts (M00157)
- Fatty acid biosynthesis, elongation (M00083)
- dTDP-L-Rha biosynthesis, Glc-1P => dTDP-L-Rha (M00793)
- Lipoic acid biosynthesis, plants and bacteria, octanoyl-ACP => dihydrolipoyl-E2/H (M00881)
- Proline metabolism (M00972)
- UDP-Galf biosynthesis, UDP-Glc => UDP-Galf (M01004)
- GDP-Man biosynthesis, Fru-6P => GDP-Man (M01000)
